Alanine, aspartate and glutamate metabolism in Methanococcus maripaludis S2
Subsystem of 2014_07_24_model (marichards/methanococcus), a genome-scale metabolic model of Methanococcus maripaludis S2. It holds 10 reactions and 16 genes.
The model file names no subsystems; reactions are grouped by the subsystem or pathway that their identifiers have in BiGG, VMH, KEGG or MetaCyc, so a group may be only a fragment of its pathway.

- ATP + L-Aspartate + Citrulline ⇌ L-Argininosuccinate + PPi + AMP in the cytosol. L-Citrulline:L-aspartate ligase (AMP-forming) (EC 6.3.4.5), encoded by 267377.1.peg.73.
- L-Argininosuccinate ⇌ Fumarate + L-Arginine in the cytosol. N-(L-Argininosuccinate) arginie-lyase (EC 4.3.2.1), encoded by 267377.1.peg.13.
- H2O + L-Alanine + NAD ⇌ H + NADH + NH3 + Pyruvate in the cytosol. L-Alanine:NAD+ oxidoreductase (deaminating) (EC 1.4.1.1), encoded by 267377.1.peg.1513.
- ATP + L-Aspartate + NH3 → PPi + AMP + L-Asparagine in the cytosol. L-Aspartate:ammonia ligase (AMP-forming) (EC 6.3.1.1, 6.3.5.4), encoded by asnB [mmp0918].
- ATP + NH3 + L-Glutamate → H + Phosphate + ADP + L-Glutamine in the cytosol. L-Glutamate:ammonia ligase (ADP-forming) (EC 6.3.1.2), encoded by 267377.1.peg.1206.
- D-fructose-6-phosphate + L-Glutamine ⇌ L-Glutamate + D-Glucosamine_phosphate in the cytosol. L-Glutamine:D-fructose-6-phosphate aminotransferase (hexose (EC 2.6.1.16), encoded by 267377.1.peg.1680.
- L-Aspartate + 2-Oxoglutarate ⇌ Oxaloacetate + L-Glutamate in the cytosol. L-Aspartate:2-oxoglutarate aminotransferase (EC 2.6.1.1), encoded by (MMP_RS07185 [mmp1396] or hisC [mmp1216] or MMP_RS05545 [mmp1072] or MMP_RS02090 [mmp0391] or MMP_RS07845 [mmp1527].
- NADP + 2 L-Glutamate ⇌ H + NADPH + L-Glutamine + 2-Oxoglutarate in the cytosol. L-Glutamate:NADP+ oxidoreductase (transaminating) (EC 1.4.1.13), encoded by (MMP_RS02630 [mmp0496] or MMP_RS00470 [mmp0082] or MMP_RS00465 [mmp0081] or MMP_RS00460 [mmp0080].
- H + NADPH + NH3 + 2-Oxoglutarate ⇌ H2O + NADP + L-Glutamate in the cytosol. L-Glutamate:NADP+ oxidoreductase (deaminating) (EC 1.4.1.3, 1.4.1.4), encoded by MMP_RS00460 [mmp0080] or MMP_RS00465 [mmp0081] or MMP_RS00470 [mmp0082] or MMP_RS02630 [mmp0496].
- H2O + ATP + L-Aspartate + L-Glutamine → PPi + L-Glutamate + AMP + L-Asparagine in the cytosol. L-aspartate:L-glutamine amido-ligase (AMP-forming) (EC 6.3.5.4), encoded by 267377.1.peg.918.

Genes: 267377.1.peg.13, 267377.1.peg.1206, 267377.1.peg.1680, MMP_RS07185, hisC, MMP_RS05545, MMP_RS02090, MMP_RS07845, 267377.1.peg.73, MMP_RS02630, MMP_RS00470, MMP_RS00465, MMP_RS00460, 267377.1.peg.1513, 267377.1.peg.918, asnB